Model Exported from COBRA Toolbox (duartetorreserick/Genome-scale_metabolic_reconstruction), a genome-scale metabolic model of an organism or community that the file does not name: subsystems with one or two reactions (part 2 of 2)
The model file names no subsystems; reactions are grouped by the subsystem or pathway that their identifiers have in BiGG, VMH, KEGG or MetaCyc, so a group may be only a fragment of its pathway.

Nitrogen metabolism
- carbonic acid <-> H2O + CO2 in the cytosol. Carbonic acid hydro-lyase (EC 4.2.1.1), encoded by G_PHVUL.010G069300 or G_PHVUL.003G060400 or G_PHVUL.009G178900 or G_PHVUL.005G133000 or G_PHVUL.005G133400 or G_PHVUL.011G081900 or G_PHVUL.008G181400 or G_PHVUL.004G013500 or G_PHVUL.007G151500 or G_PHVUL.007G151300 or G_PHVUL.007G152600 or G_PHVUL.001G180900 or G_PHVUL.001G129100 or G_PHVUL.006G202600 or G_PHVUL.002G071200.

toxoflavin biosynthesis
- H+ + H2O + 2,5-diamino-6-(5-phospho-D-ribosylamino)pyrimidin-4(3H)-one -> ammonium + 5-amino-6-(5-phospho-D-ribosylamino)uracil in the cytosol. 2,5-Diamino-6-hydroxy-4-(5-phosphoribosylamino)-pyrimidine (EC 3.5.4.26), encoded by G_PHVUL.010G097500.
- H+ + NADPH + 5-amino-6-(5-phospho-D-ribosylamino)uracil -> NADP+ + 5-amino-6-(5-phospho-D-ribitylamino)uracil in the cytosol. 5-amino-6-(5-phosphoribitylamino)uracil:NADP+ 1'-oxidoreductase (EC 1.1.1.193), encoded by G_PHVUL.008G053900.

heterolactic fermentation
- ATP + beta-D-fructofuranose -> H+ + ADP + beta-D-fructofuranose 6-phosphate in the cytosol. ATP:D-fructose 6-phosphotransferase (EC 2.7.1.4), encoded by G_PHVUL.010G006700 or G_PHVUL.003G040700 or G_PHVUL.003G231300 or G_PHVUL.005G153300 or G_PHVUL.011G053800 or G_PHVUL.011G023700 or G_PHVUL.008G234800 or G_PHVUL.008G073900 or G_PHVUL.004G123400 or G_PHVUL.007G113500 or G_PHVUL.007G065200 or G_PHVUL.007G178600 or G_PHVUL.002G034000.

indolmycin biosynthesis
- pyruvate + L-tryptophan <-> L-alanine + (indol-3-yl)pyruvate in the cytosol. L-tryptophan:pyruvate aminotransferase (EC 2.6.1.99), encoded by G_PHVUL.003G203500 or G_PHVUL.009G175300 or G_PHVUL.005G173300 or G_PHVUL.002G059200.

chlorophyll a degradation I
- H2O + chlorophyll a -> H+ + chlorophyllide a + phytol in the cytosol. chlorophyll chlorophyllidohydrolase (EC 3.1.1.14), no gene assigned.

adenosylcobalamin biosynthesis II (aerobic)
- ATP + riboflavin -> H+ + ADP + FMN in the cytosol. ATP:riboflavin 5'-phosphotransferase (EC 2.7.1.26), encoded by G_PHVUL.005G095600 or G_PHVUL.002G222300.

Benzoate degradation
- H+ + acetoacetyl-CoA + NADPH -> NADP+ + (S)-3-hydroxybutanoyl-CoA in the cytosol. 3-HYDROXYBUTYRYL-COA-DEHYDROGENASE-RXN (EC 1.1.1.157), encoded by G_PHVUL.011G160900.

Alanine, aspartate and glutamate metabolism
- 2 H2O + NAD+ + (S)-1-pyrroline-5-carboxylate -> H+ + L-glutamate + NADH in the cytosol. L-1-Pyrroline-5-carboxylate:NAD+ oxidoreductase, encoded by G_PHVUL.010G015400 or G_PHVUL.003G192100 or G_PHVUL.008G230300 or G_PHVUL.008G115100 or G_PHVUL.001G236900.
- 2 H+ + NADPH + ammonia + 2-oxoglutarate -> H2O + L-glutamate + NADP+ in the cytosol. L-Glutamate:NADP+ oxidoreductase (deaminating), encoded by G_PHVUL.009G053900 or G_PHVUL.001G076400.

L-asparagine biosynthesis II
- ATP + ammonium + L-aspartate -> H+ + AMP + diphosphate + L-asparagine in the cytosol. L-Aspartate:ammonia ligase (AMP-forming) (EC 6.3.1.1), encoded by G_PHVUL.008G259900 or G_PHVUL.001G252200 or G_PHVUL.006G069300 or G_PHVUL.002G101900.

trehalose degradation VI (periplasmic)
- alpha-D-glucopyranose <-> beta-D-glucopyranose in the cytosol. alpha-D-Glucose 1-epimerase (EC 5.1.3.3), encoded by G_PHVUL.003G191500 or G_PHVUL.008G042600 or G_PHVUL.004G027000 or G_PHVUL.004G150200 or G_PHVUL.004G061900 or G_PHVUL.008G007500.

pyruvate fermentation to acetate VIII
- H2O + NADP+ + acetaldehyde -> 2 H+ + NADPH + acetate in the cytosol. Acetaldehyde:NADP+ oxidoreductase (EC 1.2.1.4), encoded by G_PHVUL.002G314000 or G_PHVUL.002G072100 or G_PHVUL.002G314100 or G_PHVUL.004G162300 or G_PHVUL.004G162200.

glycogen biosynthesis I (from ADP-D-Glucose)
- H+ + ATP + alpha-D-glucopyranose 1-phosphate -> diphosphate + ADP-alpha-D-glucose in the cytosol. ATP:alpha-D-glucose-1-phosphate adenyltransferase (EC 2.7.7.27), encoded by G_PHVUL.003G076500 or G_PHVUL.009G059800 or G_PHVUL.009G023100 or G_PHVUL.011G044000 or G_PHVUL.008G284000 or G_PHVUL.001G012500 or G_PHVUL.001G219900.

UTP and CTP dephosphorylation I
- H2O + CMP -> phosphate + cytidine in the cytosol. Cytidine-5'-monophosphate phosphohydrolase (EC 3.1.3.91), encoded by G_PHVUL.002G045800 or G_PHVUL.007G137100 or G_PHVUL.007G056000 or G_PHVUL.008G089100 or G_PHVUL.005G157500 or G_PHVUL.009G058000 or G_PHVUL.009G231200 or G_PHVUL.009G220400 or G_PHVUL.003G122300 or G_PHVUL.003G152500 or G_PHVUL.003G059600 or G_PHVUL.010G137700.
- H2O + UMP -> phosphate + uridine in the cytosol. Uridine 5'-monophosphate phosphohydrolase (EC 3.1.3.5), encoded by G_PHVUL.002G045800 or G_PHVUL.007G137100 or G_PHVUL.007G056000 or G_PHVUL.008G089100 or G_PHVUL.005G157500 or G_PHVUL.009G058000 or G_PHVUL.009G231200 or G_PHVUL.009G220400 or G_PHVUL.003G122300 or G_PHVUL.003G152500 or G_PHVUL.003G059600 or G_PHVUL.010G137700.

L-methionine biosynthesis II (plants)
- L-cysteine + O-phospho-L-homoserine -> phosphate + L-cystathionine in the cytosol. CYSPH-RXN (EC 2.5.1.48), no gene assigned.

C4 photosynthetic carbon assimilation cycle, NADP-ME type
- NADP+ + (S)-malate <-> H+ + NADPH + oxaloacetate in the cytosol. (S)-Malate:NADP+ oxidoreductase (EC 1.1.1.82), encoded by G_PHVUL.004G103100 or G_PHVUL.010G145500 or G_PHVUL.009G111500 or G_PHVUL.005G166400 or G_PHVUL.004G170800 or G_PHVUL.007G140600 or G_PHVUL.002G309600.
- ATP + phosphate + pyruvate <-> H+ + AMP + diphosphate + phosphoenolpyruvate in the cytosol. ATP:pyruvate,orthophosphate phosphotransferase (EC 2.7.9.1), encoded by G_PHVUL.003G098200.

biochanin A conjugates interconversion
- UDP-alpha-D-glucose + biochanin-A -> UDP + biochanin A-7-O-glucoside in the cytosol. UDP-glucose:isoflavone 7-O-beta-D-glucosyltransferase (EC 2.4.1.170), encoded by G_PHVUL.004G104100 or G_PHVUL.004G104200 or G_PHVUL.004G103900.
- H2O + biochanin A-7-O-glucoside -> H+ + biochanin-A + D-glucopyranose in the cytosol. RXN-4705, no gene assigned.

trehalose biosynthesis VII
- UDP-alpha-D-glucose + D-glucopyranose <-> H+ + UDP + alpha,alpha-trehalose in the cytosol. RXN-9613, encoded by G_PHVUL.010G151400.

biotin biosynthesis I
- S-adenosyl-L-methionine + H+ + dethiobiotin + 2 a reduced [2Fe-2S] ferredoxin + a sulfurated <-> L-methionine + 5'-deoxyadenosine + 2 an oxidized [2Fe-2S] ferredoxin + an unsulfurated + 9-mercaptodethiobiotin in the cytosol. RXN-17472, encoded by G_PHVUL.003G127900 or G_PHVUL.011G080850 or G_PHVUL.011G023300 or G_PHVUL.002G008200 or G_PHVUL.002G311600.
- S-adenosyl-L-methionine + 9-mercaptodethiobiotin <-> H+ + L-methionine + biotin + 5'-deoxyadenosine in the cytosol. RXN-17473, encoded by G_PHVUL.003G127900 or G_PHVUL.011G080850 or G_PHVUL.011G023300 or G_PHVUL.002G008200 or G_PHVUL.002G311600.

L-glutamate biosynthesis III
- H2O + L-glutamate + NADP+ <-> H+ + NADPH + ammonium + 2-oxoglutarate in the cytosol. L-Glutamate:NADP+ oxidoreductase (deaminating) (EC 1.4.1.4), encoded by G_PHVUL.010G141900 or G_PHVUL.010G142000 or G_PHVUL.003G225100.

2-oxoisovalerate decarboxylation to isobutanoyl-CoA
- NAD+ + an [apo BCAA dehydrogenase E2 protein] N6-dihydrolipoyl-L-lysine <-> H+ + NADH + a [BCAA dehydrogenase E2 protein] N6-lipoyl-L-lysine in the cytosol. RXN-7719 (EC 1.8.1.4), encoded by G_PHVUL.009G254900 or G_PHVUL.003G112300 or G_PHVUL.003G118800.

cuticular wax biosynthesis
- an oxidized electron carrier + a secondary alcohol -> a reduced two electron carrier + a ketone in the cytosol. RXN-1023 (EC 1.1.99.-), no gene assigned.

L-alanine biosynthesis I
- 2-oxoglutarate + L-valine <-> L-glutamate + 3-methyl-2-oxobutanoate in the cytosol. L-Valine:2-oxoglutarate aminotransferase (EC 2.6.1.42), no gene assigned.

urea degradation II
- 2 H+ + H2O + urea -> CO2 + 2 ammonium in the cytosol. Urea amidohydrolase (EC 3.5.1.5), encoded by G_PHVUL.001G260000.

superpathway of L-arginine and L-ornithine degradation
- H+ + L-ornithine -> CO2 + putrescine in the cytosol. L-Ornithine carboxy-lyase (EC 4.1.1.17), encoded by G_PHVUL.009G020500 or G_PHVUL.009G020400.

pyruvate fermentation to ethanol II
- H+ + pyruvate -> CO2 + acetaldehyde in the cytosol. Pyruvate carboxy-lyase (EC 4.1.1.1), encoded by G_PHVUL.006G177600 or G_PHVUL.008G095400 or G_PHVUL.010G078000.

beta-Alanine metabolism
- H+ + malonyl-CoA -> acetyl-CoA + CO2 in the cytosol. Malonyl-CoA carboxy-lyase (EC 4.1.1.9), encoded by G_PHVUL.006G146200.

NADPH repair (eukaryotes)
- ATP + (S)-NADPHX <-> H+ + ADP + phosphate + NADPH in the cytosol. (6S)-6beta-hydroxy-1,4,5,6-tetrahydronicotinamide-adenine-dinucleotide-phosphate hydro-lyase (ATP-hydrolysing; NADPH-forming) (EC 4.2.1.93), encoded by G_PHVUL.003G091700.

L-threonine degradation V
- L-threonine -> ammonium + 2-oxobutanoate in the cytosol. L-threonine ammonia-lyase (EC 4.3.1.19), encoded by G_PHVUL.007G225400.

matairesinol biosynthesis
- NAD+ + (-)-secoisolariciresinol -> H+ + NADH + (3R,4R)-3,4-bis(4-hydroxy-3-methoxybenzyl)tetrahydro-2-furanol in the cytosol. RXN-8680, encoded by G_PHVUL.008G022500.
- NAD+ + (3R,4R)-3,4-bis(4-hydroxy-3-methoxybenzyl)tetrahydro-2-furanol -> H+ + NADH + (-)-matairesinol in the cytosol. RXN-8681, encoded by G_PHVUL.008G022500.

L-pipecolate biosynthesis
- 2-oxoglutarate + L-lysine <-> L-glutamate + 6-amino-2-oxohexanoate in the cytosol. RXN66-565 (EC 2.6.1.-), no gene assigned.

superpathway of pyrimidine ribonucleosides salvage
- ATP + CMP <-> ADP + CDP in the cytosol. ATP:CMP phosphotransferase (EC 2.7.4.14, 2.7.4.25), encoded by G_PHVUL.010G040800 or G_PHVUL.011G004800.
- ATP + CDP -> ADP + CTP in the cytosol. ATP:nucleoside-diphosphate phosphatransferase (EC 2.7.4.6), encoded by G_PHVUL.002G297900 or G_PHVUL.003G208500 or G_PHVUL.010G128100 or G_PHVUL.010G045400.

Rapoport-Luebering glycolytic shunt
- 2,3-diphospho-D-glycerate + a [protein]-L-histidine <-> a [protein]-Npi-phospho-L-histidine + 3-phospho-D-glycerate in the cytosol. RXN-15511, encoded by G_PHVUL.009G029000 or G_PHVUL.008G171600 or G_PHVUL.004G070300 or G_PHVUL.007G182800 or G_PHVUL.002G261600.

L-threonine biosynthesis
- ATP + L-homoserine -> H+ + ADP + O-phospho-L-homoserine in the cytosol. ATP:L-homoserine O-phosphotransferase (EC 2.7.1.39), encoded by G_PHVUL.008G292300.
- H2O + O-phospho-L-homoserine -> phosphate + L-threonine in the cytosol. O-Phospho-L-homoserine phospho-lyase (adding water) (EC 4.2.3.1), encoded by G_PHVUL.003G133700 or G_PHVUL.005G156300 or G_PHVUL.007G143850.

UTP and CTP dephosphorylation II
- 2 H2O + CTP -> 2 H+ + 2 phosphate + CMP in the cytosol. ATP diphosphohydrolase (phosphate-forming) (EC 3.6.1.5), encoded by G_PHVUL.002G120700 or G_PHVUL.002G084900 or G_PHVUL.006G017211 or G_PHVUL.001G096900 or G_PHVUL.001G100100 or G_PHVUL.001G099900 or G_PHVUL.004G077550 or G_PHVUL.003G279000 or G_PHVUL.003G202500.
- 2 H2O + UTP -> 2 H+ + 2 phosphate + UMP in the cytosol. UTP diphosphohydrolase (EC 3.6.1.5), encoded by G_PHVUL.002G120700 or G_PHVUL.002G084900 or G_PHVUL.006G017211 or G_PHVUL.001G096900 or G_PHVUL.001G100100 or G_PHVUL.001G099900 or G_PHVUL.004G077550 or G_PHVUL.003G279000 or G_PHVUL.003G202500.

inosine-5'-phosphate biosynthesis II
- 2 H+ + 5-amino-1-(5-phospho-D-ribosyl)imidazole-4-carboxylate <-> 5-amino-1-(5-phospho-beta-D-ribosyl)imidazole + CO2 in the cytosol. 1-(5-Phospho-D-ribosyl)-5-amino-4-imidazolecarboxylate carboxy-lyase (EC 4.1.1.21), encoded by G_PHVUL.007G188800.

pyrimidine deoxyribonucleotides de novo biosynthesis II
- H+ + H2O + dCTP -> ammonium + dUTP in the cytosol. dCTP aminohydrolase (EC 3.5.4.13), no gene assigned.

nitrate reduction II (assimilatory)
- H+ + NADH + nitrate -> H2O + NAD+ + nitrite in the cytosol. NADH:nitrate oxidoreductase (EC 1.7.1.1), encoded by G_PHVUL.009G121000 or G_PHVUL.008G168000.
- 8 H+ + 6 a reduced ferredoxin [iron-sulfur] cluster + nitrite -> 2 H2O + ammonium + 6 an oxidized ferredoxin [iron-sulfur] cluster in the cytosol. ammonia:ferredoxin oxidoreductase (EC 1.7.7.1), encoded by G_PHVUL.003G292100.

L-lysine degradation VI
- (S)-2-amino-6-oxohexanoate <-> H+ + H2O + 1-piperideine 6-carboxylate in the cytosol. 2-Aminoadipate 6-semialdehyde, no gene assigned.

superoxide radicals degradation
- 2 hydrogen peroxide -> 2 H2O + oxygen in the cytosol. hydrogen-peroxide:hydrogen-peroxide oxidoreductase (EC 1.11.1.21, 1.11.1.6), encoded by G_PHVUL.009G011100 or G_PHVUL.001G001000.

1D-myo-inositol hexakisphosphate biosynthesis I (from Ins(1,4,5)P3)
- ATP + D-myo-inositol (1,4,5,6)-tetrakisphosphate -> H+ + ADP + D-myo-inositol 1,3,4,5,6-pentakisphosphate in the cytosol. ATP:1D-myo-inositol-1,4,5-trisphosphate 6-phosphotransferase (EC 2.7.1.151), encoded by G_PHVUL.011G214900.

thioredoxin pathway
- an oxidized electron carrier + a reduced thioredoxin -> a reduced two electron carrier + an oxidized thioredoxin in the cytosol. THIOREDOXIN-RXN, no gene assigned.
- H+ + NADPH + an oxidized thioredoxin -> NADP+ + a reduced thioredoxin in the cytosol. NADP-thioredoxin reductase (EC 1.8.1.9), encoded by G_PHVUL.003G102000 or G_PHVUL.003G101900 or G_PHVUL.003G271900 or G_PHVUL.003G290400 or G_PHVUL.009G233500 or G_PHVUL.009G215800 or G_PHVUL.009G205000 or G_PHVUL.009G177000 or G_PHVUL.011G122900 or G_PHVUL.008G156300 or G_PHVUL.008G055800 or G_PHVUL.008G016400 or G_PHVUL.007G165700 or G_PHVUL.007G239200 or G_PHVUL.007G251800 or G_PHVUL.007G155300 or G_PHVUL.007G165800 or G_PHVUL.007G165900 or G_PHVUL.001G203300 or G_PHVUL.001G203600 or G_PHVUL.001G090300 or G_PHVUL.001G036900 or G_PHVUL.001G143700 or G_PHVUL.001G203500 or G_PHVUL.001G203200 or G_PHVUL.006G162700 or G_PHVUL.006G181300 or G_PHVUL.006G162600 or G_PHVUL.002G166500 or G_PHVUL.002G119000.

uracil degradation III
- H2O + (Z)-3-ureidoacrylate peracid <-> H+ + carbamate + (Z)-3-peroxyaminoacrylate in the cytosol. (Z)-3-ureidoacrylate-peracid amidohydrolase, encoded by G_PHVUL.010G147700 or G_PHVUL.010G147800.

UREA CYCLE
- 2 ATP + ammonium + hydrogencarbonate -> 2 H+ + 2 ADP + phosphate + carbamoyl phosphate in the cytosol. rxn07456 (EC 6.3.4.16), encoded by G_PHVUL.009G147600 or G_PHVUL.005G137400.

L-citrulline biosynthesis
- H2O + L-glutamine -> L-glutamate + ammonium in the cytosol. L-Glutamine amidohydrolase (EC 3.5.1.2, 3.5.1.38), encoded by G_PHVUL.009G147600 or G_PHVUL.005G137400 or G_PHVUL.003G274700 or G_PHVUL.005G044500 or G_PHVUL.011G180900 or G_PHVUL.007G216100 or G_PHVUL.009G053900 or G_PHVUL.001G076400 or G_PHVUL.001G123900 or G_PHVUL.010G001900 or G_PHVUL.006G171100 or G_PHVUL.006G046400 or G_PHVUL.002G290100 or G_PHVUL.008G259900 or G_PHVUL.001G252200 or G_PHVUL.006G069300 or G_PHVUL.002G101900 or G_PHVUL.006G036200 or G_PHVUL.L003946 or G_PHVUL.002G280000 or G_PHVUL.007G091500 or G_PHVUL.002G091800 or G_PHVUL.002G322100.

L-cysteine biosynthesis IX (Trichomonas vaginalis)
- NAD+ + 3-phospho-D-glycerate <-> H+ + NADH + 3-phosphooxypyruvate in the cytosol. 3-Phospho-D-glycerate:NAD+ 2-oxidoreductase (EC 1.1.1.95), encoded by G_PHVUL.008G256300 or G_PHVUL.007G040600.
- L-glutamate + 3-phosphooxypyruvate -> 2-oxoglutarate + O-phospho-L-serine in the cytosol. 3-Phosphoserine:2-oxoglutarate aminotransferase (EC 2.6.1.52), encoded by G_PHVUL.003G269100 or G_PHVUL.002G115000.

sucrose degradation II (sucrose synthase)
- beta-D-fructofuranose + UDP-alpha-D-glucose <-> H+ + sucrose + UDP in the cytosol. Sucrose synthase (EC 2.4.1.13), no gene assigned.
- a nucleoside diphosphate-glucose + D-fructofuranose <-> H+ + a nucleoside diphosphate + sucrose in the cytosol. NDP-glucose:D-fructose 2-alpha-D-glucosyltransferase (EC 2.4.1.13), encoded by G_PHVUL.003G127500 or G_PHVUL.009G223800 or G_PHVUL.009G250800 or G_PHVUL.008G241300 or G_PHVUL.004G142800 or G_PHVUL.001G209600 or G_PHVUL.006G087300.

Sphingolipid metabolism
- H2O + a beta-D-glucosyl-N-acylsphingosine -> D-glucopyranose + a sphingosine ceramide in the cytosol. D-Glucosyl-N-acylsphingosine glucohydrolase (EC 3.2.1.45), encoded by G_PHVUL.003G075400 or G_PHVUL.007G134300.

glycerol degradation I
- ATP + glycerol -> H+ + ADP + sn-glycerol 3-phosphate in the cytosol. ATP:glycerol 3-phosphotransferase (EC 2.7.1.30), encoded by G_PHVUL.010G157400.

pyridine nucleotide cycling (plants)
- H2O + NAD+ -> 2 H+ + AMP + beta-nicotinamide D-ribonucleotide in the cytosol. NAD+ phosphohydrolase (EC 3.6.1.22), encoded by G_PHVUL.003G019800 or G_PHVUL.003G223562 or G_PHVUL.003G162700 or G_PHVUL.003G024900 or G_PHVUL.003G057301 or G_PHVUL.003G086900 or G_PHVUL.009G197200 or G_PHVUL.011G206450 or G_PHVUL.008G237200 or G_PHVUL.008G288700 or G_PHVUL.004G085676 or G_PHVUL.004G148500 or G_PHVUL.001G229700 or G_PHVUL.006G178500 or G_PHVUL.006G178600 or G_PHVUL.006G139300 or G_PHVUL.006G057600 or G_PHVUL.002G055900 or G_PHVUL.002G331500 or G_PHVUL.002G320500.

L-lysine degradation V
- an oxidized electron carrier + (R)-2-hydroxyglutarate -> 2-oxoglutarate + a reduced two electron carrier in the cytosol. RXN-14932 (EC 1.1.99.39), encoded by G_PHVUL.005G099900 or G_PHVUL.002G112400.
- 2 H2O + NAD+ + 1-piperideine 6-carboxylate <-> H+ + NADH + L-2-aminoadipate in the cytosol. RXN-8162, no gene assigned.

L-asparagine degradation I
- H2O + L-asparagine -> ammonium + L-aspartate in the cytosol. L-Asparagine amidohydrolase (EC 3.5.1.1, 3.5.1.38), encoded by G_PHVUL.009G067800 or G_PHVUL.011G160800 or G_PHVUL.001G025000 or G_PHVUL.011G096700.

myo-inositol biosynthesis
- D-glucopyranose 6-phosphate -> 1D-myo-inositol 3-monophosphate in the cytosol. 1D-myo-inositol-3-phosphate lyase (isomerizing) (EC 5.5.1.4), encoded by G_PHVUL.001G251000 or G_PHVUL.002G261700.
- H2O + 1D-myo-inositol 3-monophosphate -> phosphate + myo-inositol in the cytosol. 1D-myo-Inositol 3-phosphate phosphahydrolase (EC 3.1.3.25), no gene assigned.

glycogen degradation I
- D-glucopyranose + maltotetraose <-> maltotriose + maltose in the cytosol. Amylomaltase (maltotriose) (EC 2.4.1.25), encoded by G_PHVUL.009G139500 or G_PHVUL.001G117700.

anaerobic aromatic compound degradation (Thauera aromatica)
- ATP + CoA + benzoate -> AMP + diphosphate + benzoyl-CoA in the cytosol. Benzoate:CoA ligase (AMP-forming) (EC 6.2.1.25), no gene assigned.

S-methyl-5-thio-alpha-D-ribose 1-phosphate degradation I
- 4-(methylsulfanyl)-2-oxobutanoate + L-glutamine <-> L-methionine + 2-oxoglutaramate in the cytosol. RXN-15650 (EC 2.6.1.-), encoded by G_PHVUL.009G122900 or G_PHVUL.009G122800 or G_PHVUL.007G216600.

superpathway of L-serine and glycine biosynthesis I
- H2O + O-phospho-L-serine -> phosphate + L-serine in the cytosol. L-O-Phosphoserine phosphohydrolase (EC 3.1.3.3), no gene assigned.

Pyruvate metabolism
- NAD+ + (S)-malate -> pyruvate + NADH + CO2 in the cytosol. (S)-Malate:NADP+ oxidoreductase(oxaloacetate-decarboxylating) (EC 1.1.1.39), encoded by G_PHVUL.010G094700 or G_PHVUL.010G041000 or G_PHVUL.008G068700 or G_PHVUL.007G233000.
- NAD+ + (S)-malate -> pyruvate + NADH + CO2 in the cytosol. 1.1.1.39-RXN (EC 1.1.1.38), encoded by G_PHVUL.008G068700 or G_PHVUL.010G041000 or G_PHVUL.010G094700.

dimorphecolate biosynthesis
- a glycerolipid + oleoyl-CoA -> CoA + a [glycerolipid]-oleate in the cytosol. RXN-9670 (EC 2.3.1.23), no gene assigned.

assimilatory sulfate reduction II
- 8 H+ + sulfite + 6 a reduced ferredoxin [iron-sulfur] cluster -> 3 H2O + 6 an oxidized ferredoxin [iron-sulfur] cluster + hydrogen sulfide in the cytosol. SULFITE-REDUCTASE-FERREDOXIN-RXN (EC 1.8.7.1), encoded by G_PHVUL.011G021800.

L-arginine degradation I (arginase pathway)
- H2O + NAD+ + L-glutamate-5-semialdehyde -> 2 H+ + L-glutamate + NADH in the cytosol. L-Glutamate 5-semialdehyde:NAD+ oxidoreductase (EC 1.2.1.88), encoded by G_PHVUL.010G015400 or G_PHVUL.003G192100 or G_PHVUL.008G230300 or G_PHVUL.008G115100 or G_PHVUL.001G236900.

pyrimidine ribonucleosides salvage II
- H+ + H2O + cytidine -> ammonium + uridine in the cytosol. Cytidine aminohydrolase (EC 3.5.4.5), encoded by G_PHVUL.004G170900 or G_PHVUL.002G304000.

vernolate biosynthesis III
- H2O + linoleoyl-CoA -> H+ + CoA + linoleate in the cytosol. Linoleoyl-CoA hydrolase (EC 3.1.2.-), encoded by G_PHVUL.008G050200 or G_PHVUL.008G065700 or G_PHVUL.008G073300 or G_PHVUL.008G263600 or G_PHVUL.009G160000 or G_PHVUL.003G058900 or G_PHVUL.010G148100 or G_PHVUL.010G093700 or G_PHVUL.010G098200.

hypotaurine degradation
- H2O + NAD+ + acetaldehyde -> 2 H+ + NADH + acetate in the cytosol. Acetaldehyde:NAD+ oxidoreductase (EC 1.2.1.3), encoded by G_PHVUL.L009143 or G_PHVUL.002G275200 or G_PHVUL.001G072600 or G_PHVUL.004G018000 or G_PHVUL.011G059400 or G_PHVUL.009G226700 or G_PHVUL.009G126400 or G_PHVUL.003G258500 or G_PHVUL.003G113500 or G_PHVUL.003G199100 or G_PHVUL.003G052500 or G_PHVUL.002G314000 or G_PHVUL.002G072100 or G_PHVUL.002G314100 or G_PHVUL.004G162300 or G_PHVUL.004G162200.

D-galactose degradation IV
- NADP+ + galactitol <-> H+ + NADPH + Galactose in the cytosol. D-Galactose:NADP+ 1-oxidoreductase (EC 1.1.1.21), encoded by G_PHVUL.010G016600 or G_PHVUL.010G016900 or G_PHVUL.010G017000 or G_PHVUL.010G017400 or G_PHVUL.010G016700 or G_PHVUL.010G017200 or G_PHVUL.010G017300 or G_PHVUL.010G016800 or G_PHVUL.010G017100 or G_PHVUL.011G007600 or G_PHVUL.008G091300.

superpathway of L-cysteine biosynthesis (fungi)
- H2O + L-cystathionine -> ammonium + L-cysteine + 2-oxobutanoate in the cytosol. CYSTAGLY-RXN (EC 4.4.1.1), encoded by G_PHVUL.007G204900 or G_PHVUL.007G209500 or G_PHVUL.001G222200.

octanoyl-[acyl-carrier protein] biosynthesis (mitochondria, yeast)
- 3 H+ + 2 NADPH + a malonyl-[acp] + a 3-oxohexanoyl-[acp] -> H2O + 2 NADP+ + CO2 + a soluble [acyl-carrier protein] + a 3-oxooctanoyl-[acp] in the cytosol. RXN-14972, no gene assigned.
- 2 H+ + 2 NADPH + a 3-oxooctanoyl-[acp] -> H2O + 2 NADP+ + an octanoyl-[acp] in the cytosol. RXN-14973, no gene assigned.

beta-alanine biosynthesis II
- ATP + CoA + propanoate -> AMP + diphosphate + propanoyl-CoA in the cytosol. Propanoate:CoA ligase (AMP-forming) (EC 6.2.1.17), encoded by G_PHVUL.009G191300.

superpathway of hexitol degradation (bacteria)
- NAD+ + D-sorbitol 6-phosphate <-> H+ + NADH + keto-D-fructose 6-phosphate in the cytosol. D-glucitol-6-phosphate dehydrogenase (EC 1.1.1.140), encoded by G_PHVUL.004G122700.

L-tryptophan degradation VIII (to tryptophol)
- 2-oxoglutarate + L-tryptophan <-> L-glutamate + (indol-3-yl)pyruvate in the cytosol. L-Tryptophan:2-oxoglutarate aminotransferase (EC 2.6.1.27), encoded by G_PHVUL.003G203500 or G_PHVUL.009G175300 or G_PHVUL.005G173300 or G_PHVUL.002G059200.

trehalose biosynthesis VI
- D-glucopyranose + an NDP-alpha-D-glucose <-> H+ + a nucleoside diphosphate + alpha,alpha-trehalose in the cytosol. ADP-glucose:D-glucose 1-alpha-D-glucosyltransferase (EC 2.4.1.245), encoded by G_PHVUL.009G060600.

mandelate degradation I
- H2O + NAD+ + benzaldehyde <-> 2 H+ + NADH + benzoate in the cytosol. Benzaldehyde:NAD+ oxidoreductase (EC 1.2.1.28), encoded by G_PHVUL.L009143 or G_PHVUL.002G275200 or G_PHVUL.001G072600 or G_PHVUL.004G018000 or G_PHVUL.011G059400 or G_PHVUL.009G226700 or G_PHVUL.009G126400 or G_PHVUL.003G258500 or G_PHVUL.003G113500 or G_PHVUL.003G199100 or G_PHVUL.003G052500 or G_PHVUL.002G314000 or G_PHVUL.002G072100 or G_PHVUL.002G314100 or G_PHVUL.004G162300 or G_PHVUL.004G162200.
- H2O + NADP+ + benzaldehyde <-> 2 H+ + NADPH + benzoate in the cytosol. benzaldehyde:NADP+ oxidoreductase (EC 1.2.1.7), encoded by G_PHVUL.002G314000 or G_PHVUL.002G072100 or G_PHVUL.002G314100 or G_PHVUL.004G162300 or G_PHVUL.004G162200.

gluconeogenesis III
- H2O + D-glucopyranose 6-phosphate -> phosphate + D-glucopyranose in the cytosol. D-Glucose-6-phosphate phosphohydrolase (EC 3.1.3.58), encoded by G_PHVUL.002G004200 or G_PHVUL.002G004300 or G_PHVUL.001G078300 or G_PHVUL.009G221900 or G_PHVUL.009G169900 or G_PHVUL.003G126200.

lipoate salvage II
- H+ + ATP + (R)-lipoate <-> diphosphate + (lipoyl)adenylate in the cytosol. ATP:lipoate adenylyltransferase, encoded by G_PHVUL.008G037200.

superpathway of L-arginine, putrescine, and 4-aminobutanoate degradation
- H2O + NAD+ + 4-aminobutanal -> 2 H+ + NADH + 4-aminobutanoate in the cytosol. 4-aminobutanal:NAD+ 1-oxidoreductase (EC 1.2.1.19), encoded by G_PHVUL.003G196700 or G_PHVUL.009G182300.

glutathione-peroxide redox reactions
- H+ + NADPH + glutathione disulfide -> NADP+ + 2 glutathione in the cytosol. glutathione:NADP+ oxidoreductase (EC 1.8.1.7), encoded by G_PHVUL.003G101900 or G_PHVUL.004G084094 or G_PHVUL.007G177200.

sucrose degradation V (sucrose alpha-glucosidase)
- ATP + beta-D-fructofuranose <-> H+ + ADP + beta-D-fructofuranose 1-phosphate in the cytosol. ATP:D-fructose 1-phosphotransferase (EC 2.7.1.3), encoded by G_PHVUL.007G154700 or G_PHVUL.007G154800.

L-phenylalanine biosynthesis II
- H+ + L-arogenate -> H2O + CO2 + L-phenylalanine in the cytosol. L-Arogenate hydro-lyase (decarboxylating) (EC 4.2.1.91), encoded by G_PHVUL.003G079600 or G_PHVUL.005G115600 or G_PHVUL.005G127100 or G_PHVUL.011G090400 or G_PHVUL.011G071800 or G_PHVUL.006G149600 or G_PHVUL.006G149500.

volatile benzenoid biosynthesis I (ester formation)
- benzoyl-CoA + benzyl alcohol -> CoA + benzylbenzoate in the cytosol. benzoyl-CoA:benzyl alcohol O-benzoyltransferase (EC 2.3.1.196), encoded by G_PHVUL.007G280800 or G_PHVUL.006G098700 or G_PHVUL.006G098300 or G_PHVUL.006G098500 or G_PHVUL.006G098600 or G_PHVUL.006G098800 or G_PHVUL.006G098400 or G_PHVUL.006G098900 or G_PHVUL.002G123400.

glucose and glucose-1-phosphate degradation
- H2O + alpha-D-glucopyranose 1-phosphate -> phosphate + D-glucopyranose in the cytosol. D-Glucose-1-phosphate phosphohydrolase (EC 3.1.3.10), encoded by G_PHVUL.002G004200 or G_PHVUL.002G004300 or G_PHVUL.001G078300 or G_PHVUL.009G221900 or G_PHVUL.009G169900 or G_PHVUL.003G126200.

sphingosine and sphingosine-1-phosphate metabolism
- H+ + NADPH + (2E)-hexadecenoyl-CoA -> NADP+ + palmitoyl-CoA in the cytosol. trans-Hexadec-2-enoyl-CoA reductase (EC 1.3.1.8), encoded by G_PHVUL.008G208700.

glycine betaine degradation I
- L-serine <-> H2O + 2-aminoprop-2-enoate in the cytosol. L-Serine hydro-lyase (deaminating), encoded by G_PHVUL.002G288200.

pyruvate fermentation to hexanol (engineered)
- (S)-3-hydroxyhexanoyl-CoA <-> H2O + trans-hex-2-enoyl-CoA in the cytosol. (S)-Hydroxyhexanoyl-CoA hydro-lyase (EC 4.2.1.17), encoded by G_PHVUL.003G115100 or G_PHVUL.004G164800 or G_PHVUL.003G096500 or G_PHVUL.003G096400.

glutathione degradation (DUG pathway-yeast)
- H2O + glutathione -> L-glutamate + L-cysteinylglycine in the cytosol. glutathione hydralase (periplasmic) (EC 3.4.19.13), encoded by G_PHVUL.004G173700 or G_PHVUL.001G249200.

One carbon pool by folate
- ATP + a (6S)-5-formyltetrahydrofolate -> ADP + phosphate + a 5,10-methenyltetrahydrofolate in the cytosol. 5-FORMYL-THF-CYCLO-LIGASE-RXN (EC 6.3.3.2), encoded by G_PHVUL.003G044600 or G_PHVUL.009G183500 or G_PHVUL.005G107300.

UDP-N-acetyl-D-galactosamine biosynthesis II
- N-acetyl-D-glucosamine 6-phosphate -> N-acetyl-alpha-D-glucosamine 1-phosphate in the cytosol. N-Acetyl-D-glucosamine 1-phosphate 1,6-phosphomutase (EC 5.4.2.3), encoded by G_PHVUL.002G003600.

Glutathione metabolism
- 2 H2O + ATP + 5-oxo-L-proline -> H+ + ADP + phosphate + L-glutamate in the cytosol. 5-OXOPROLINASE-ATP-HYDROLYSING-RXN (EC 3.5.2.9), encoded by G_PHVUL.002G211700.

octane oxidation
- ATP + CoA + octanoate -> AMP + diphosphate + octanoyl-CoA in the cytosol. fatty-acid--CoA ligase (octanoate), peroxisomal (EC 6.2.1.3), encoded by G_PHVUL.006G213700 or G_PHVUL.006G122900 or G_PHVUL.003G111400 or G_PHVUL.003G251300.

assimilatory sulfate reduction III
- 2 H+ + AMP + sulfite + an oxidized thioredoxin <-> adenosine 5'-phosphosulfate + a reduced thioredoxin in the cytosol. AMP,sulfite:thioredoxin-disulfide oxidoreductase (adenosine-5'-phosphosulfate-forming) (EC 1.8.4.10), encoded by G_PHVUL.003G079800 or G_PHVUL.006G149200.

L-ascorbate degradation V
- H+ + hydrogen peroxide + L-ascorbate -> 2 H2O + L-dehydro-ascorbate in the cytosol. L-Ascorbate:hydrogen-peroxide oxidoreductase (EC 1.11.1.11), encoded by G_PHVUL.009G093000 or G_PHVUL.009G126500 or G_PHVUL.011G071300 or G_PHVUL.011G035000 or G_PHVUL.008G176700 or G_PHVUL.002G107000 or G_PHVUL.002G104700.

sciadonate biosynthesis
- H+ + linoleoyl-CoA + malonyl-CoA -> CoA + CO2 + (11Z,14Z)-3-oxoicosadienoyl-CoA in the cytosol. RXN-16094 (EC 2.3.1.199), no gene assigned.

sporopollenin precursors biosynthesis
- H2O + lauroyl-CoA -> H+ + CoA + laurate in the cytosol. fatty-acid-CoA thioesterase (dodecanoate) (EC 3.1.2.2), encoded by G_PHVUL.008G050200 or G_PHVUL.008G065700 or G_PHVUL.008G073300 or G_PHVUL.008G263600 or G_PHVUL.009G160000 or G_PHVUL.003G058900 or G_PHVUL.010G148100 or G_PHVUL.010G093700 or G_PHVUL.010G098200.

ammonia assimilation cycle III
- ATP + L-glutamate + ammonium -> H+ + ADP + phosphate + L-glutamine in the cytosol. L-Glutamate:ammonia ligase (ADP-forming) (EC 6.3.1.2), encoded by G_PHVUL.008G237400 or G_PHVUL.008G237500 or G_PHVUL.004G148300 or G_PHVUL.007G152500 or G_PHVUL.001G229500 or G_PHVUL.006G155800.

sulfite oxidation IV
- H2O + oxygen + sulfite -> hydrogen peroxide + sulfate in the cytosol. Sulfite:oxygen oxidoreductase (EC 1.8.3.1), encoded by G_PHVUL.004G054200.

gamma-linolenate biosynthesis II (animals)
- ATP + CoA + linoleate -> AMP + diphosphate + linoleoyl-CoA in the cytosol. RXN-9673 (EC 6.2.1.3), encoded by G_PHVUL.002G297800 or G_PHVUL.002G164000 or G_PHVUL.006G005500 or G_PHVUL.006G057300 or G_PHVUL.006G005400 or G_PHVUL.007G212500 or G_PHVUL.007G054900 or G_PHVUL.008G163100 or G_PHVUL.008G115400 or G_PHVUL.011G049400 or G_PHVUL.011G020200 or G_PHVUL.009G124800 or G_PHVUL.003G010600 or G_PHVUL.003G036600 or G_PHVUL.010G148300.

flavin biosynthesis III (fungi)
- 3 H2O + GTP -> 2 H+ + diphosphate + formate + 2,5-diamino-6-(5-phospho-D-ribosylamino)pyrimidin-4(3H)-one in the cytosol. GTP 7,8-8,9-dihydrolase (pyrophosphate-forming) (EC 3.5.4.25), encoded by G_PHVUL.006G204200 or G_PHVUL.002G260600 or G_PHVUL.002G210900 or G_PHVUL.L002143.

L-rhamnose degradation II
- H2O + NADP+ + (S)-lactaldehyde <-> 2 H+ + NADPH + (S)-lactate in the cytosol. NADP+ L-lactaldehyde dehydrogenase (EC 1.2.1.-), encoded by G_PHVUL.002G314000 or G_PHVUL.002G072100 or G_PHVUL.002G314100 or G_PHVUL.004G162300 or G_PHVUL.004G162200.

superpathway of testosterone and androsterone degradation
- an oxidized electron carrier + 5alpha-androstane-3,17-dione <-> a reduced two electron carrier + androst-4-ene-3,17-dione in the cytosol. 17beta-hydroxysteroid:NADP+ 17-oxidoreductase (EC 1.3.99.5), encoded by G_PHVUL.002G329000.

D-serine metabolism
- D-serine -> H2O + 2-aminoprop-2-enoate in the cytosol. RXN-15581, encoded by G_PHVUL.002G288200.

superpathway of ammonia assimilation (plants)
- 2 H+ + 2-oxoglutarate + L-glutamine + 2 a reduced ferredoxin [iron-sulfur] cluster -> 2 L-glutamate + 2 an oxidized ferredoxin [iron-sulfur] cluster in the cytosol. L-glutamate:ferredoxin oxidoreductase (transaminating) (EC 1.4.7.1), encoded by G_PHVUL.001G123900.

superpathway of mycolate biosynthesis
- NAD+ + an arachidoyl-[acp] <-> H+ + NADH + a (2E)-icos-2-enoyl-[acp] in the cytosol. trans-eicos-2-enoyl-[acyl-carrier protein] reductase (NADPH, B-specific) (EC 1.3.1.9), encoded by G_PHVUL.006G205400 or G_PHVUL.008G134300 or G_PHVUL.011G030400.

alliin metabolism
- H2O + 2-aminoprop-2-enoate -> pyruvate + ammonium in the cytosol. 2-Aminoacrylate aminohydrolase, no gene assigned.

juvenile hormone III biosynthesis I
- H+ + NADPH + (2E,6E)-farnesal -> NADP+ + (2E,6E)-farnesol in the cytosol. 2-trans,6-trans-farnesol:NADP+ 1-oxidoreductase (EC 1.1.1.216), no gene assigned.

pyridoxal 5'-phosphate biosynthesis II
- L-glutamine + aldehydo-D-ribose 5-phosphate + D-glyceraldehyde 3-phosphate -> H+ + 3 H2O + phosphate + L-glutamate + pyridoxal 5'-phosphate in the cytosol. D-ribose 5-phosphate,D-glyceraldehyde 3-phosphate pyridoxal 5'-phosphate-lyase (EC 4.3.3.6), encoded by G_PHVUL.006G171100 or G_PHVUL.010G001900.

pentose phosphate pathway (non-oxidative branch)
- D-sedoheptulose 7-phosphate + D-glyceraldehyde 3-phosphate <-> beta-D-fructofuranose 6-phosphate + D-erythrose 4-phosphate in the cytosol. Sedoheptulose-7-phosphate:D-glyceraldehyde-3-phosphate (EC 2.2.1.2), encoded by G_PHVUL.003G218000 or G_PHVUL.008G003600 or G_PHVUL.007G006600 or G_PHVUL.002G281000.

superpathway of guanine and guanosine salvage
- ATP + guanosine -> H+ + ADP + GMP in the cytosol. ATP:inosine 5'-phosphotransferase (EC 2.7.1.73), no gene assigned.

Riboflavin metabolism
- H2O + FMN -> phosphate + riboflavin in the cytosol. Riboflavin-5-phosphate phosphohydrolase (acid optimum) (EC 3.1.3.102), encoded by G_PHVUL.008G055700.

choline biosynthesis I
- H2O + phosphocholine -> phosphate + choline in the cytosol. Phosphocholine phosphohydrolase (EC 3.1.3.75), encoded by G_PHVUL.010G140900 or G_PHVUL.010G141200 or G_PHVUL.010G140800 or G_PHVUL.010G141050 or G_PHVUL.005G160800 or G_PHVUL.005G160900 or G_PHVUL.002G304600.

phytol salvage pathway
- CTP + phytol -> H+ + CDP + phytyl monophosphate in the cytosol. CTP:phytol O-phosphotransferase (EC 2.7.1.182), encoded by G_PHVUL.007G144700.

L-arginine biosynthesis II (acetyl cycle)
- L-glutamate + N-acetyl-L-ornithine -> L-ornithine + N-acetyl-L-glutamate in the cytosol. N2-Acetyl-L-ornithine:L-glutamate N-acetyltransferase (EC 2.3.1.35), encoded by G_PHVUL.007G158000.

stigma estolide biosynthesis
- H2O + 1-[18-hydroxyoeoyl]-2-[18-hydroxy-lioleoyl]-sn-glycerol 3-phosphate <-> phosphate + 1-[18-hydroxyoeoyl]-2-[18-hydroxy-linoleoyl]-sn-glycerol in the cytosol. RXN-16121 (EC 3.1.3.4), encoded by G_PHVUL.002G033600 or G_PHVUL.006G072700 or G_PHVUL.001G021400 or G_PHVUL.001G171900 or G_PHVUL.001G200400 or G_PHVUL.007G164600 or G_PHVUL.007G032700 or G_PHVUL.007G032600 or G_PHVUL.007G160600 or G_PHVUL.008G008500 or G_PHVUL.011G072400 or G_PHVUL.009G064400 or G_PHVUL.003G218300 or G_PHVUL.003G031400.

L-serine biosynthesis II
- pyruvate + L-serine <-> L-alanine + hydroxypyruvate in the cytosol. L-Serine:pyruvate aminotransferase (EC 2.6.1.51), encoded by G_PHVUL.006G029100.

glycine biosynthesis IV
- L-threonine -> glycine + acetaldehyde in the cytosol. L-Threonine acetaldehyde-lyase (EC 4.1.2.48, 4.1.2.5), encoded by G_PHVUL.L002060 or G_PHVUL.006G105400.

ascorbate recycling (cytosolic)
- 2 H+ + an oxidized electron carrier + 2 L-ascorbate -> a reduced two electron carrier + 2 monodehydroascorbate radical in the cytosol. ascorbate oxidase, no gene assigned.

L-asparagine degradation III (mammalian)
- 2-oxoglutarate + L-aspartate <-> L-glutamate + oxaloacetate in the cytosol. L-Aspartate:2-oxoglutarate aminotransferase (EC 2.6.1.1), encoded by G_PHVUL.010G067200 or G_PHVUL.009G106800 or G_PHVUL.011G127800 or G_PHVUL.004G126400 or G_PHVUL.001G250600 or G_PHVUL.001G250500 or G_PHVUL.001G047001 or G_PHVUL.002G262100.

5-oxo-L-proline metabolism
- gamma-L-glutamyl 5-phosphate -> H+ + phosphate + 5-oxo-L-proline in the cytosol. RXN-19022, no gene assigned.

lincomycin A biosynthesis
- keto-D-fructose 6-phosphate <-> beta-D-fructofuranose 6-phosphate in the cytosol. RXN-14812, no gene assigned.

superpathway of L-asparagine biosynthesis
- H2O + ATP + L-aspartate + L-glutamine -> H+ + L-glutamate + AMP + diphosphate + L-asparagine in the cytosol. L-aspartate:L-glutamine amido-ligase (AMP-forming) (EC 6.3.5.4), encoded by G_PHVUL.002G101900 or G_PHVUL.006G069300 or G_PHVUL.001G252200 or G_PHVUL.008G259900.

methylgallate degradation
- H+ + oxaloacetate -> pyruvate + CO2 in the cytosol. Oxaloacetate carboxy-lyase (EC 4.1.1.112), encoded by G_PHVUL.003G106800 or G_PHVUL.008G054050 or G_PHVUL.006G196200 or G_PHVUL.010G094700 or G_PHVUL.010G041000 or G_PHVUL.008G068700 or G_PHVUL.010G145500 or G_PHVUL.009G111500 or G_PHVUL.005G166400 or G_PHVUL.004G170800 or G_PHVUL.007G140600 or G_PHVUL.002G309600.

L-lysine biosynthesis VI
- 2-oxoglutarate + L,L-diaminopimelate <-> H+ + H2O + L-glutamate + (S)-2,3,4,5-tetrahydrodipicolinate in the cytosol. LL-2,6-diaminoheptanedioate:2-oxoglutarate aminotransferase (EC 2.6.1.83), encoded by G_PHVUL.008G169600 or G_PHVUL.002G217100.

sulfite oxidation II
- H+ + ADP + sulfate <-> phosphate + adenosine 5'-phosphosulfate in the cytosol. ADP:sulfate adenylyltransferase (EC 2.7.7.5), encoded by G_PHVUL.002G062701.

glycogen biosynthesis III (from alpha-maltose 1-phosphate)
- H2O + alpha,alpha-trehalose 6-phosphate -> phosphate + alpha,alpha-trehalose in the cytosol. Trehalose-6-phosphate phosphohydrolase (EC 3.1.3.12), encoded by G_PHVUL.010G112900 or G_PHVUL.003G016300 or G_PHVUL.003G150400 or G_PHVUL.003G053000 or G_PHVUL.003G218200 or G_PHVUL.003G198800 or G_PHVUL.009G180300 or G_PHVUL.009G029800 or G_PHVUL.009G054400 or G_PHVUL.005G008300 or G_PHVUL.005G164600 or G_PHVUL.011G006000 or G_PHVUL.008G172400 or G_PHVUL.001G251300 or G_PHVUL.002G254600.

putrescine degradation IV
- H2O + oxygen + putrescine -> ammonium + hydrogen peroxide + 4-aminobutanal in the cytosol. Putrescine:oxygen oxidoreductase (deaminating) (EC 1.4.3.10), encoded by G_PHVUL.003G106200 or G_PHVUL.007G056600.

ATP biosynthesis
- ADP [cytosol] + phosphate [cytosol] + 4.66667 H+ [extracellular space] <-> 3.66667 H+ [cytosol] + H2O [cytosol] + ATP [cytosol]. H+-transporting two-sector ATPase, no gene assigned.